One subsystem of GCF_964251295.1 (pascalaldo/bigg_models_data), a genome-scale metabolic model of an organism or community that the file does not name: 10 reactions and 6 genes.
The model file names no subsystems; reactions are grouped by the subsystem or pathway that their identifiers have in BiGG, VMH, KEGG or MetaCyc, so a group may be only a fragment of its pathway.

- H2O + Two linked disacharide pentapeptide and tripeptide murein units (uncrosslinked, middle of chain) → D-Alanine + Two linked disacharide tetrapeptide and tripeptide murein units (uncrosslinked, middle of chain) in the periplasm. Murein D,D-carboxypeptidase (murein5p3p) (periplasm) (EC 3.4.16.4), encoded by CLOINNGCF_964251295_15290.
- 2 Undecaprenyl-diphospho-N-acetylmuramoyl-(N-acetylglucosamine)-L-ala-D-glu-meso-2,6-diaminopimeloyl-D-ala-D-ala [cytosol] → 2 H+ [cytosol] + Two linked disacharide pentapeptide murein units (uncrosslinked, middle of chain) [periplasm] + 2 Undecaprenyl diphosphate [cytosol]. Murein polymerizing transglycosylase, encoded by CLOINNGCF_964251295_08135 or CLOINNGCF_964251295_09285 or CLOINNGCF_964251295_10720 or CLOINNGCF_964251295_12130 or CLOINNGCF_964251295_19545 or (CLOINNGCF_964251295_08135 and CLOINNGCF_964251295_09285) or (CLOINNGCF_964251295_08135 and CLOINNGCF_964251295_10720) or (CLOINNGCF_964251295_09285 and CLOINNGCF_964251295_12130).
- Two linked disacharide pentapeptide murein units (uncrosslinked, middle of chain) → D-Alanine + Two disacharide linked murein units, pentapeptide crosslinked tetrapeptide (A2pm->D-ala) (middle of chain) in the periplasm. Murein crosslinking transpeptidase 1A:(A2pm->D-ala) (periplasm), encoded by CLOINNGCF_964251295_08135 or CLOINNGCF_964251295_12130.
- H2O + Two disacharide linked murein units, pentapeptide crosslinked tetrapeptide (A2pm->D-ala) (middle of chain) → D-Alanine + Two disacharide linked murein units, tetrapeptide corsslinked tetrapeptide (A2pm->D-ala) (middle of chain) in the periplasm. Murein D,D-carboxypeptidase (murein5px4p) (periplasm) (EC 3.4.16.4), encoded by CLOINNGCF_964251295_15290.
- Two linked disacharide pentapeptide murein units (uncrosslinked, middle of chain) → D-Alanyl-D-alanine + Two disacharide linked murein units, pentapeptide corsslinked tripeptide (A2pm->A2pm) (middle of chain) in the periplasm. Murein crosslinking transpeptidase 1B:(A2pm->A2pm) (periplasm), encoded by CLOINNGCF_964251295_08135 or CLOINNGCF_964251295_12130.
- H2O + Two linked disacharide pentapeptide murein units (uncrosslinked, middle of chain) → D-Alanine + Two linked disacharide pentapeptide and tetrapeptide murein units (uncrosslinked, middle of chain) in the periplasm. Murein D,D-carboxypeptidase (murein5p5p) (periplasm) (EC 3.4.16.4), encoded by CLOINNGCF_964251295_15290.
- H2O + Two linked disacharide pentapeptide and tetrapeptide murein units (uncrosslinked, middle of chain) → D-Alanine + Two linked disacharide tetrapeptide murein units (uncrosslinked, middle of chain) in the periplasm. Murein D,D-carboxypeptidase (murein5p4p) (periplasm) (EC 3.4.16.4), encoded by CLOINNGCF_964251295_15290.
- Two linked disacharide pentapeptide murein units (uncrosslinked, middle of chain) [periplasm] + Undecaprenyl-diphospho-N-acetylmuramoyl-(N-acetylglucosamine)-L-ala-D-glu-meso-2,6-diaminopimeloyl-D-ala-D-ala [cytosol] → H+ [cytosol] + Three linked disacharide pentapeptide murein units (uncrosslinked, middle of chain) [periplasm] + Undecaprenyl diphosphate [cytosol]. Murein polymerizing transglycosylase 2 (three linked units), encoded by CLOINNGCF_964251295_08135 or CLOINNGCF_964251295_09285 or CLOINNGCF_964251295_10720 or CLOINNGCF_964251295_12130 or (CLOINNGCF_964251295_08135 and CLOINNGCF_964251295_09285) or (CLOINNGCF_964251295_08135 and CLOINNGCF_964251295_10720) or (CLOINNGCF_964251295_09285 and CLOINNGCF_964251295_12130).
- Three linked disacharide pentapeptide murein units (uncrosslinked, middle of chain) → 2 D-Alanine + Three disacharide linked murein units (pentapeptide crosslinked tetrapeptide (A2pm->D-ala) tetrapeptide corsslinked tetrapeptide (A2pm->D-ala)) (middle of chain) in the periplasm. Murein crosslinking transpeptidase 1A:(A2pm->D-ala) (periplasm), encoded by CLOINNGCF_964251295_08135 or CLOINNGCF_964251295_12130.
- H2O + Three disacharide linked murein units (pentapeptide crosslinked tetrapeptide (A2pm->D-ala) tetrapeptide corsslinked tetrapeptide (A2pm->D-ala)) (middle of chain) → D-Alanine + Three disacharide linked murein units (tetrapeptide crosslinked tetrapeptide (A2pm->D-ala) & tetrapeptide corsslinked tetrapeptide (A2pm->D-ala)) (middle of chain) in the periplasm. Murein D,D-carboxypeptidase (murein5px4px4p) (periplasm) (EC 3.4.16.4), encoded by CLOINNGCF_964251295_15290.

Subsystem: Murein Biosynthesis